One subsystem of SRR9205656.asm1 (Gibbons-Lab/2021_microbiome_course_data), a genome-scale metabolic model of an organism or community that the file does not name: 34 reactions and 17 genes.
The model file names no subsystems; reactions are grouped by the subsystem or pathway that their identifiers have in BiGG, VMH, KEGG or MetaCyc, so a group may be only a fragment of its pathway.

- D-Alanyl-D-alanine + H2O -> 2 D-Alanine in the cytosol. D-alanine-D-alanine dipeptidase (EC 3.4.13.22), encoded by k141_100_39.
- L-alanine-D-glutamate <-> L-alanine-L-glutamate in the cytosol. L-alanyl-gamma-glutamate epimerase (EC 5.1.1.20), no gene assigned.
- L-alanine-L-glutamate + H2O -> L-Alanine + L-Glutamate in the cytosol. L-alanyl-gamma-L-glutamate peptidase (EC 3.4.13.18), encoded by k141_15_41 or k141_74_98.
- H2O + Two disacharide linked murein units, pentapeptide crosslinked tetrapeptide (A2pm->D-ala) (middle of chain) -> Two linked disacharide pentapeptide and tetrapeptide murein units (uncrosslinked, middle of chain) in the periplasm. Murein D,D-endopeptidase (murein5px4p) (periplasm), encoded by k141_5_42 or k141_74_118 or k141_76_73.
- H2O + Three disacharide linked murein units (tetrapeptide crosslinked tetrapeptide (A2pm->D-ala) & tetrapeptide corsslinked tetrapeptide (A2pm->D-ala)) (middle of chain) -> Three disacharide linked murein units (tetrapeptide crosslinked tetrapeptide (A2pm->D-ala), one uncrosslinked tetrapaptide) (middle of chain) in the periplasm. Murein D,D-endopeptidase (murein4px4px4p) (periplasm), encoded by k141_5_42 or k141_74_118 or k141_76_73.
- Three disacharide linked murein units (tetrapeptide crosslinked tetrapeptide (A2pm->D-ala), one uncrosslinked tetrapaptide) (middle of chain) -> N-Acetyl-D-glucosamine(anhydrous)N-Acetylmuramyl-tetrapeptide + Two disacharide linked murein units, tetrapeptide corsslinked tetrapeptide (A2pm->D-ala) (middle of chain) in the periplasm. Murein lytic transglycosylase (murein4px4p4p) (periplasm), encoded by k141_5_224 or k141_74_115 or k141_88_81.
- N-Acetyl-D-glucosamine(anhydrous)N-Acetylmuramyl-tetrapeptide + H2O -> L-alanine-D-glutamate-meso-2,6-diaminoheptanedioate-D-alanine + N-Acetyl-D-glucosamine(anhydrous)N-Acetylmuramic acid in the periplasm. N-Acetyl-D-glucosamine(anhydrous)N-Acetylmuramyl-tetrapeptide amidase (periplasm), encoded by k141_96_216.
- L-alanine-D-glutamate-meso-2,6-diaminoheptanedioate-D-alanine + H2O -> L-alanine-D-glutamate-meso-2,6-diaminoheptanedioate + D-Alanine in the periplasm. Tetrapeptide L,D-carboxypeptidase (periplasm), encoded by k141_5_42.
- N-Acetyl-D-glucosamine(anhydrous)N-Acetylmuramic acid [periplasm] + H+ [periplasm] -> N-Acetyl-D-glucosamine(anhydrous)N-Acetylmuramic acid [cytosol] + H+ [cytosol]. GlcNAc-anhMurNAc transport in via proton symport (periplasm), encoded by k141_114_79.
- N-Acetyl-D-glucosamine(anhydrous)N-Acetylmuramic acid + H2O -> N-Acetyl-D-glucosamine + 1,6-anhydrous-N-Acetylmuramate in the cytosol. N-Acetyl-D-glucosamine(anhydrous)N-Acetylmuramyl beta -1,4-N-acetylglucosaminidase, encoded by k141_107_111 or k141_117_18.
- N-Acetyl-D-glucosamine + ATP -> N-Acetyl-D-glucosamine 6-phosphate + ADP + H+ in the cytosol. N-acetylglucosamine kinase (EC 2.7.1.59), no gene assigned.
- 1,6-anhydrous-N-Acetylmuramate + ATP + H2O -> N-acetylmuramate 6-phosphate + ADP + H+ in the cytosol. 1,6-anhydrous-N-Acetylmuramate kinase, no gene assigned.
- N-Acetyl-D-glucosamine(anhydrous)N-Acetylmuramyl-tetrapeptide + H2O -> D-Alanine + N-Acetyl-D-glucosamine(anhydrous)N-Acetylmuramyl-tripeptide in the periplasm. N-Acetyl-D-glucosamine(anhydrous)N-Acetylmuramyl-tetrapeptide L,D-carboxypeptidase (periplasmic), encoded by k141_5_42.
- N-Acetyl-D-glucosamine(anhydrous)N-Acetylmuramyl-tripeptide + H2O -> L-alanine-D-glutamate-meso-2,6-diaminoheptanedioate + N-Acetyl-D-glucosamine(anhydrous)N-Acetylmuramic acid in the periplasm. N-Acetyl-D-glucosamine(anhydrous)N-Acetylmuramyl-tripeptide amidase (periplasm), encoded by k141_96_216.
- N-Acetyl-D-glucosamine(anhydrous)N-Acetylmuramyl-tripeptide [periplasm] + H+ [periplasm] -> N-Acetyl-D-glucosamine(anhydrous)N-Acetylmuramyl-tripeptide [cytosol] + H+ [cytosol]. GlcNAc-anhMurNAc tripeptide transport in via proton symport (periplasm), encoded by k141_114_79.
- N-Acetyl-D-glucosamine(anhydrous)N-Acetylmuramyl-tripeptide + H2O -> L-alanine-D-glutamate-meso-2,6-diaminoheptanedioate + N-Acetyl-D-glucosamine(anhydrous)N-Acetylmuramic acid in the cytosol. N-Acetyl-D-glucosamine(anhydrous)N-Acetylmuramyl-tripeptide amidase, encoded by k141_96_216.
- L-alanine-D-glutamate-meso-2,6-diaminoheptanedioate + ATP + UDP-N-acetylmuramate -> ADP + H+ + Phosphate + UDP-N-acetylmuramoyl-L-alanyl-D-gamma-glutamyl-meso-2,6-diaminopimelate in the cytosol. UDP-N-acetylmuramate:L-alanyl-gamma-D-glutamyl-meso-diaminopimelate ligase, encoded by k141_51_27.
- N-Acetyl-D-glucosamine(anhydrous)N-Acetylmuramyl-tripeptide + H2O -> N-Acetyl-D-glucosamine + 1,6-anhydrous-N-Acetylmuramyl-tripeptide in the cytosol. N-Acetyl-D-glucosamine(anhydrous)N-Acetylmuramyl-tripeptide beta -1,4-N-acetylglucosaminidase, encoded by k141_107_111 or k141_117_18.
- 1,6-anhydrous-N-Acetylmuramyl-tripeptide + H2O -> L-alanine-D-glutamate-meso-2,6-diaminoheptanedioate + 1,6-anhydrous-N-Acetylmuramate in the cytosol. Anhydrous-N-Acetylmuramyl-tripeptide amidase, encoded by k141_96_216.
- N-Acetyl-D-glucosamine(anhydrous)N-Acetylmuramyl-tetrapeptide [periplasm] + H+ [periplasm] -> N-Acetyl-D-glucosamine(anhydrous)N-Acetylmuramyl-tetrapeptide [cytosol] + H+ [cytosol]. GlcNAc-anhMurNAc tetrapeptide transport in via proton symport (periplasm), encoded by k141_114_79.
- N-Acetyl-D-glucosamine(anhydrous)N-Acetylmuramyl-tetrapeptide + H2O -> L-alanine-D-glutamate-meso-2,6-diaminoheptanedioate-D-alanine + N-Acetyl-D-glucosamine(anhydrous)N-Acetylmuramic acid in the cytosol. N-Acetyl-D-glucosamine(anhydrous)N-Acetylmuramyl-tetrapeptide amidase, encoded by k141_96_216.
- L-alanine-D-glutamate-meso-2,6-diaminoheptanedioate-D-alanine + H2O -> L-alanine-D-glutamate-meso-2,6-diaminoheptanedioate + D-Alanine in the cytosol. Tetrapeptide L,D-carboxypeptidase, encoded by k141_20_36.
- L-alanine-D-glutamate-meso-2,6-diaminoheptanedioate-D-alanine + ATP + UDP-N-acetylmuramate -> ADP + H+ + Phosphate + UDP-N-acetylmuramoyl-L-alanyl-D-gamma-glutamyl-meso-2,6-diaminopimelate-D-alanine in the cytosol. UDP-N-acetylmuramate:L-alanyl-gamma-D-glutamyl-meso-diaminopimelate-D-alanine ligase, encoded by k141_51_27.
- H2O + UDP-N-acetylmuramoyl-L-alanyl-D-gamma-glutamyl-meso-2,6-diaminopimelate-D-alanine -> D-Alanine + UDP-N-acetylmuramoyl-L-alanyl-D-gamma-glutamyl-meso-2,6-diaminopimelate in the cytosol. UDP-N-acetylmuramoyl-L-alanyl-D-gamma-glutamyl-meso-2,6-diaminopimelate-D-alanine L,D-carboxypeptidase, encoded by k141_20_36.
- N-Acetyl-D-glucosamine(anhydrous)N-Acetylmuramyl-tetrapeptide + H2O -> D-Alanine + N-Acetyl-D-glucosamine(anhydrous)N-Acetylmuramyl-tripeptide in the cytosol. N-Acetyl-D-glucosamine(anhydrous)N-Acetylmuramyl-tetrapeptide L,D-carboxypeptidase, encoded by k141_20_36.
- N-Acetyl-D-glucosamine(anhydrous)N-Acetylmuramyl-tetrapeptide + H2O -> N-Acetyl-D-glucosamine + 1,6-anhydrous-N-Acetylmuramyl-tetrapeptide in the cytosol. N-Acetyl-D-glucosamine(anhydrous)N-Acetylmuramyl-tetrapeptide beta -1,4-N-acetylglucosaminidase, encoded by k141_107_111 or k141_117_18.
- 1,6-anhydrous-N-Acetylmuramyl-tetrapeptide + H2O -> L-alanine-D-glutamate-meso-2,6-diaminoheptanedioate-D-alanine + 1,6-anhydrous-N-Acetylmuramate in the cytosol. Anhydrous-N-Acetylmuramyl-tetrapeptide amidase, encoded by k141_96_216.
- 1,6-anhydrous-N-Acetylmuramyl-tetrapeptide + H2O -> D-Alanine + 1,6-anhydrous-N-Acetylmuramyl-tripeptide in the cytosol. Anhydrous-N-Acetylmuramyl-tetrapeptide L,D-carboxypeptidase, encoded by k141_20_36.
- H2O + Two disacharide linked murein units, tetrapeptide corsslinked tetrapeptide (A2pm->D-ala) (middle of chain) -> Two linked disacharide tetrapeptide murein units (uncrosslinked, middle of chain) in the periplasm. Murein D,D-endopeptidase (murein4px4p) (periplasm), encoded by k141_5_42 or k141_74_118 or k141_76_73.
- Two linked disacharide tetrapeptide murein units (uncrosslinked, middle of chain) -> 2 N-Acetyl-D-glucosamine(anhydrous)N-Acetylmuramyl-tetrapeptide in the periplasm. Murein lytic transglycosylase (murein4p4p) (periplasm), encoded by k141_5_224 or k141_74_115 or k141_88_81.
- H2O + Two disacharide linked murein units, tripeptide crosslinked tripeptide (A2pm->A2pm) (middle of chain) -> Two linked disacharide tripeptide murein units (uncrosslinked, middle of chain) in the periplasm. Murein L,D-endopeptidase (murein3px3p) (periplasm), encoded by k141_114_147 or k141_74_118 or k141_80_12.
- Two linked disacharide tripeptide murein units (uncrosslinked, middle of chain) -> 2 N-Acetyl-D-glucosamine(anhydrous)N-Acetylmuramyl-tripeptide in the periplasm. Murein lytic transglycosylase (murein3p3p) (periplasm), encoded by k141_5_224 or k141_74_115 or k141_88_81.
- H2O + Two disacharide linked murein units, pentapeptide corsslinked tripeptide (A2pm->A2pm) (middle of chain) -> Two linked disacharide pentapeptide and tripeptide murein units (uncrosslinked, middle of chain) in the periplasm. Murein L,D-endopeptidase (murein5px3p) (periplasm), encoded by k141_114_147 or k141_74_118 or k141_80_12.
- Two linked disacharide tetrapeptide and tripeptide murein units (uncrosslinked, middle of chain) -> N-Acetyl-D-glucosamine(anhydrous)N-Acetylmuramyl-tripeptide + N-Acetyl-D-glucosamine(anhydrous)N-Acetylmuramyl-tetrapeptide in the periplasm. Murein lytic transglycosylase (murein4p3p) (periplasm), encoded by k141_5_224 or k141_74_115 or k141_88_81.

Subsystem: Murein Recycling